Glyoxylate and dicarboxylate metabolism in an organism or community that the file does not name
Subsystem of SRR9220378.asm1 (Gibbons-Lab/2021_microbiome_course_data), a genome-scale metabolic model of an organism or community that the file does not name. It holds 4 reactions and 3 genes.
The model file names no subsystems; reactions are grouped by the subsystem or pathway that their identifiers have in BiGG, VMH, KEGG or MetaCyc, so a group may be only a fragment of its pathway.

1. 2-dehydro-3-deoxy-phosphogluconate aldolase, EC 4.1.3.16, 4.1.3.42
   4 Hydroxy 2 oxoglutarate <=> Glyoxylate + Pyruvate  (cytosol)

2. Glyoxylate oxidase
   Glyoxylate + H2O + Nicotinamide adenine dinucleotide => 2 H+ + Nicotinamide adenine dinucleotide - reduced + Oxalate  (cytosol)
   Genes: k141_11_95

3. Serine-glyoxilate aminotransferase, EC 2.6.1.45
   Glyoxylate + L-Serine <=> Glycine + Hydroxypyruvate  (cytosol)

4. (3R)-3-Hydroxybutanoyl-CoA hydro-lyase, EC 4.2.1.55
   (R)-3-Hydroxybutyryl-CoA <=> Crotonoyl-CoA + H2O  (cytosol)
   Genes: k141_12_260 or k141_12_261